Glycine and Serine Metabolism in Klebsiella pneumoniae subsp. pneumoniae MGH 78578
Subsystem of KpSC_pan_metabolic_model_v2 (lazzarigioele/paper_gempipe), a genome-scale metabolic model of Klebsiella pneumoniae subsp. pneumoniae MGH 78578. It holds 18 reactions and 26 genes.
The model file names no subsystems; reactions are grouped by the subsystem or pathway that their identifiers have in BiGG, VMH, KEGG or MetaCyc, so a group may be only a fragment of its pathway.

- Nicotinamide adenine dinucleotide phosphate + D-Serine <=> 2-Aminomalonate semialdehyde + H+ + Nicotinamide adenine dinucleotide phosphate - reduced in the cytosol. D-serine dehydrogenase, encoded by ydfG [KPN_01590].
- Nicotinamide adenine dinucleotide phosphate + L-Serine <=> 2-Aminomalonate semialdehyde + H+ + Nicotinamide adenine dinucleotide phosphate - reduced in the cytosol. L-serine dehydrogenase (EC 1.1.1.276), encoded by ydfG [KPN_01590].
- ATP + (R)-Glycerate => D-Glycerate 2-phosphate + ADP + H+ in the cytosol. Glycerate kinase (EC 2.7.1.31, 2.7.1.165), encoded by garK [KPN_03536] or Kqq_0003_BV or 16703_7_69_01316.
- N-Methyltryptophan + H2O + O2 => Formaldehyde + Hydrogen peroxide + L-Tryptophan in the cytosol. N-methyltryptophan oxidase (EC 1.5.3.2), encoded by solA [KPN_01071].
- 3-Phospho-D-glycerate + Nicotinamide adenine dinucleotide => 3-Phosphohydroxypyruvate + H+ + Nicotinamide adenine dinucleotide - reduced in the cytosol. Phosphoglycerate dehydrogenase (EC 1.1.1.95), encoded by serA [KPN_03348] or K_variicola_variicola_F2R9T_01062 or Klebsiella_pneumoniae_INF144_02507 or K_quasi_simil_09A323_04554 or K_quasivariicola_08A119_04983 or KPN_00636.
- 3-Phosphohydroxypyruvate + L-Glutamate => 2-Oxoglutarate + O-Phospho-L-serine in the cytosol. Phosphoserine transaminase (EC 2.6.1.52), encoded by serC [KPN_00935].
- (S)-2-Hydroxyglutarate + Nicotinamide adenine dinucleotide <=> 2-Oxoglutarate + H+ + Nicotinamide adenine dinucleotide - reduced in the cytosol. (S)-alpha-hydroxyglutarate dehydrogenase (EC 1.1.1.272, 1.1.1.399), encoded by serA [KPN_03348].
- Nicotinamide adenine dinucleotide + (R)-2-Hydroxyglutarate <=> 2-Oxoglutarate + H+ + Nicotinamide adenine dinucleotide - reduced in the cytosol. (R)-alpha-hydroxyglutarate dehydrogenase, encoded by serA [KPN_03348].
- H2O + O-Phospho-L-serine => Phosphate + L-Serine in the cytosol. Phosphoserine phosphatase (L-serine) (EC 3.1.3.3), encoded by serB [KPN_04843].
- L-Serine + 5,6,7,8-Tetrahydrofolate <=> Glycine + H2O + 5,10-Methylenetetrahydrofolate in the cytosol. Glycine hydroxymethyltransferase, reversible (EC 2.1.2.1), encoded by glyA [KPN_02876] or Klebsiella_variicola_INF022_05228 or 16852_1_14_05067.
- Acetyl-CoA + Glycine <=> L-2-Amino-3-oxobutanoate + Coenzyme A in the cytosol. Glycine C-acetyltransferase (EC 2.3.1.29, 2.3.1.37), encoded by kbl [KPN_03962].
- 4-Hydroxy-L-threonine <=> Glycolaldehyde + Glycine in the cytosol. 4-hydroxy-L-threonine aldolase, encoded by ltaE [KPN_00903].
- L-Serine => Ammonium + Pyruvate in the cytosol. L-serine deaminase (EC 4.3.1.15, 4.3.1.19, 4.3.1.17), encoded by sdaB [KPN_03140] and (sdaA [KPN_02330] or Klebsiella_variicola_INF022_05226).
- H2O + O-Phospho-L-serine => Phosphate + L-Serine in the periplasm. Phospho-L-serine phosphatase (periplasmic) (EC 3.1.3.3), encoded by aphA [KPN_04442].
- H2O + O2 + Sarcosine => Formaldehyde + Glycine + Hydrogen peroxide in the cytosol. Sarcosine oxidase (EC 1.5.3.1), encoded by solA [KPN_01071].
- D-Serine => Ammonium + Pyruvate in the cytosol. D-serine deaminase (EC 4.3.1.18), encoded by dsdA [KPN_04081] or 16852_1_14_05068.
- Nicotinamide adenine dinucleotide + L-Threonine => L-2-Amino-3-oxobutanoate + H+ + Nicotinamide adenine dinucleotide - reduced in the cytosol. L-threonine dehydrogenase (EC 1.1.1.103), encoded by tdh [KPN_03961].
- (S)-2-Hydroxyglutarate + O2 => 2-Oxoglutarate + Hydrogen peroxide in the cytosol. S-2-hydroxyglutarate oxidase, encoded by KPN_00257.

Genes: ydfG, glyA, Klebsiella_variicola_INF022_05228, 16852_1_14_05067, kbl, garK, Kqq_0003_BV, 16703_7_69_01316, solA, serA, K_variicola_variicola_F2R9T_01062, Klebsiella_pneumoniae_INF144_02507, K_quasi_simil_09A323_04554, K_quasivariicola_08A119_04983, KPN_00636, serC, serB, aphA, dsdA, 16852_1_14_05068, sdaB, sdaA, Klebsiella_variicola_INF022_05226, tdh, ltaE, KPN_00257